formate assimilation into 5,10-methylenetetrahydrofolate in Parabacteroides merdae ATCC 43184
Subsystem of Generated by homology with MetaCyc database (JunGeng/Microbiota-D3), a genome-scale metabolic model of Parabacteroides merdae ATCC 43184. It holds 3 reactions and 3 genes.

1. formate--tetrahydrofolate ligase;formate:tetrahydrofolate ligase;formyltetrahydrofolate synthetase;formate:tetrahydropteroylpolyglutamate ligase;formate-tetrahydrofolate ligase (FORMATETHFLIG-RXN), EC 6.3.4.3
   ATP + formate + H4PteGlun <=> ADP + FORMYL-THF-GLU-N + phosphate  (system)
   Genes: DY317_RS01730 [WP_005639403.1]
   Rhea 20224; KEGG R00943

2. methenyl tetrahydrofolate cyclohydrolase;methenyltetrahydrofolate cyclohydrolase;5,10-methenyltetrahydrofolate 5-hydrolase (decyclizing);5,10-methenyl-tetrahydropteroyl-[gamma-Glu] 5-hydrolase (decyclizing) (METHENYLTHFCYCLOHYDRO-RXN), EC 3.5.4.9
   5-10-METHENYL-THF-GLU-N + H2O <=> FORMYL-THF-GLU-N + H+  (system)
   Genes: folD [WP_005636475.1] or DY317_RS06775 [WP_005637450.1]
   Rhea 23703; KEGG R01655

3. NADP-dependent methylene tetrahydrofolate dehydrogenase;NADP+-dependent methylenetetrahydrofolate dehydrogenase;NADP-dependent methylenetetrahydrofolate dehydrogenase;5,10-methylenetetrahydrofolate:NADP+ oxidoreductase (METHYLENETHFDEHYDROG-NADP-RXN), EC 1.5.1.5
   (-)CH2H4folate + NADP+ <=> 5-10-METHENYL-THF-GLU-N + NADPH  (system)
   Genes: folD [WP_005636475.1]
   Rhea 22815; KEGG R01220